One subsystem of Pseudomonas_aeruginosa_PAO1_SEED_model (liaochen1988/Source_code_for_Pseudomonas_Metabolomics_Paper), a genome-scale metabolic model of Pseudomonas aeruginosa PAO1: 7 reactions and 10 genes.
The model file names no subsystems; reactions are grouped by the subsystem or pathway that their identifiers have in BiGG, VMH, KEGG or MetaCyc, so a group may be only a fragment of its pathway.

reaction | equation | compartment | EC | gene rule | PMID
chenodeoxycholoyltaurine amidohydrolase | H2O + Taurochenodeoxycholate ⇌ Taurine + Chenodiol | cytosol_0 | 3.5.1.24, 3.5.1.74 | fig|287.6655.peg.5772 or fig|287.6655.peg.5826 or fig|287.6655.peg.856 or fig|287.6655.peg.5210 | -
Taurocholate amidohydrolase | H2O + Taurocholate ⇌ Taurine + Cholate | cytosol_0 | 3.5.1.24 | fig|287.6655.peg.5772 or fig|287.6655.peg.856 or fig|287.6655.peg.5826 or fig|287.6655.peg.5210 | -
choloyl-CoA hydrolase | H2O + Choloyl-CoA ⇌ CoA + 2 H+ + Cholate | cytosol_0 | 3.1.2.27 | fig|287.6655.peg.790 | -
Glycocholate amidohydrolase | H2O + Glycocholate ⇌ Glycine + Cholate | cytosol_0 | 3.5.1.24 | fig|287.6655.peg.5210 or fig|287.6655.peg.5826 or fig|287.6655.peg.856 or fig|287.6655.peg.5772 | -
Glycochenodeoxycholate amidohydrolase | H2O + Glycochenodeoxycholate ⇌ Glycine + Chenodiol | cytosol_0 | 3.5.1.24 | fig|287.6655.peg.5210 or fig|287.6655.peg.856 or fig|287.6655.peg.5826 or fig|287.6655.peg.5772 | -
3alpha 7alpha 12alpha 24 tetrahydroxy 5beta cholestanoyl CoA NAD oxidoreductase | NAD + 3alpha,7alpha,12alpha,24-Tetrahydroxy-5beta-cholestanoyl-CoA ⇌ NADH + H+ + 3alpha,7alpha,12alpha-Trihydroxy-5beta-24-oxocholestanoyl-CoA | cytosol_0 | 1.1.1.35 | fig|287.6655.peg.5463 or fig|287.6655.peg.1714 or fig|287.6655.peg.1828 or fig|287.6655.peg.3197 or fig|287.6655.peg.2698 | -
3alpha 7alpha 24 trihydroxy 5beta cholestanoyl CoA NAD oxidoreductase | NAD + 3alpha,7alpha,24-Trihydroxy-5beta-cholestanoyl-CoA ⇌ NADH + H+ + 3alpha,7alpha-Dihydroxy-5beta-24-oxocholestanoyl-CoA | cytosol_0 | 1.1.1.35 | fig|287.6655.peg.3197 or fig|287.6655.peg.2698 or fig|287.6655.peg.1828 or fig|287.6655.peg.1714 or fig|287.6655.peg.5463 | -

Subsystem: Primary bile acid biosynthesis